One subsystem of AGORA2 Bifidobacterium pseudocatenulatum IPLA36007, a genome-scale metabolic model of Bifidobacterium pseudocatenulatum IPLA36007, version 2.01: 18 reactions.

1. Chorismate pyruvate lyase, EC 4.1.3.40
   chorismate → 4-hydroxybenzoate + Pyruvate  (cytosol)
   MetaNetX MNXR1161

2. Hydroxybenzoate octaprenyltransferase, EC 2.5.1.39
   4-hydroxybenzoate + all-trans-Octaprenyl diphosphate → 3-Octaprenyl-4-hydroxybenzoate + Diphosphate  (cytosol)
   MetaNetX MNXR55621

3. Octaprenyl-hydroxybenzoate decarboxylase, EC 4.1.1.-
   3-Octaprenyl-4-hydroxybenzoate + H+ → 2-Octaprenylphenol + CO2  (cytosol)
   MetaNetX MNXR3978

4. 2-Octaprenylphenol hydroxylase (anaerobic)
   2-Octaprenylphenol + 2 ATP + 3 H2O + NAD+ → 2-Octaprenyl-6-hydroxyphenol + 2 ADP + 3 H+ + NADH + 2 phosphate  (cytosol)
   MetaNetX MNXR3981

5. 2-octaprenyl-6-hydroxyphenol methylase, EC 2.1.1.222, 2.1.1.64
   2-Octaprenyl-6-hydroxyphenol + S-Adenosyl-L-methionine → 2-Octaprenyl-6-methoxyphenol + S-Adenosyl-L-homocysteine + H+  (cytosol)
   MetaNetX MNXR3953

6. 2-octaprenyl-6-methoxyphenol hydroxylase (anaerobic), EC 1.14.13.-
   2-Octaprenyl-6-methoxyphenol + 2 ATP + 3 H2O + NAD+ → 2-Octaprenyl-6-methoxy-1,4-benzoquinol + 2 ADP + 3 H+ + NADH + 2 phosphate  (cytosol)

7. 2-Octaprenyl-6-methoxy-benzoquinol methylase, EC 2.1.1.201
   2-Octaprenyl-6-methoxy-1,4-benzoquinol + S-Adenosyl-L-methionine → 2-Octaprenyl-3-methyl-6-methoxy- 1,4-benzoquinol + S-Adenosyl-L-homocysteine + H+  (cytosol)
   MetaNetX MNXR69584

8. 2-Octaprenyl-3-methyl-6-methoxy-1,4-benzoquinol hydroxylase (anaerobic), EC 1.14.13.-
   2-Octaprenyl-3-methyl-6-methoxy- 1,4-benzoquinol + 2 ATP + 3 H2O + NAD+ → 2-Octaprenyl-3-methyl-5-hydroxy-6-methoxy-1,4-benzoquinol + 2 ADP + 3 H+ + NADH + 2 phosphate  (cytosol)
   MetaNetX MNXR69587

9. 3-Dimethylubiquinonol 3-methyltransferase, EC 2.1.1.64
   2-Octaprenyl-3-methyl-5-hydroxy-6-methoxy-1,4-benzoquinol + S-Adenosyl-L-methionine → S-Adenosyl-L-homocysteine + H+ + Ubiquinol-8  (cytosol)
   MetaNetX MNXR1632

10. S-adenosylmethione:2-demthylmenaquinone methyltransferase (menaquinone 7), reversed, EC 2.1.1.163
   S-Adenosyl-L-homocysteine + H+ + Menaquinone 7 → 2-Demethylmenaquinone 7 + S-Adenosyl-L-methionine  (cytosol)
   MetaNetX MNXR81103

11. 1,4-dihydroxy-2-naphthoate polyprenyltransferase, EC 2.5.1.74
   2-Demethylmenaquinone 7 + CO2 + NADH + Diphosphate → 1,4-Dihydroxy-2-naphthoate + all-trans-Heptaprenyl diphosphate + NAD+  (cytosol)
   MetaNetX MNXR79883

12. 1,4-dihydroxy-2-naphthoate octaprenyltransferase, EC 2.5.1.74
   1,4-Dihydroxy-2-naphthoate + H+ + all-trans-Octaprenyl diphosphate → 2-Demethylmenaquinol 8 + CO2 + Diphosphate  (cytosol)
   MetaNetX MNXR55224

13. S-adenosylmethione:2-demthylmenaquinole methyltransferase (menaquinone 8), EC 2.1.1.163
   2-Demethylmenaquinol 8 + S-Adenosyl-L-methionine → S-Adenosyl-L-homocysteine + H+ + Menaquinol 8  (cytosol)
   MetaNetX MNXR710

14. 2 succinyl 6 hydroxy 2 4 cyclohexadiene 1 carboxylate synthase, EC 4.2.99.20, 2.2.1.9
   2-Oxoglutarate + H+ + Isochorismate ⇌ 2-Succinyl-6-hydroxy-2,4-cyclohexadiene-1-carboxylate + CO2 + Pyruvate  (cytosol)
   MetaNetX MNXR27537

15. O-succinylbenzoate-CoA synthase, EC 4.2.1.-
   2-Succinyl-6-hydroxy-2,4-cyclohexadiene-1-carboxylate → H2O + o-Succinylbenzoate  (cytosol)
   MetaNetX MNXR4945

16. o-succinylbenzoate-CoA ligase, EC 6.2.1.26
   ATP + CoA + o-Succinylbenzoate → AMP + Diphosphate + O-Succinylbenzoyl-CoA  (cytosol)
   MetaNetX MNXR4944

17. naphthoate synthase, EC 4.1.3.36
   O-Succinylbenzoyl-CoA → CoA + 1,4-Dihydroxy-2-naphthoate  (cytosol)
   MetaNetX MNXR3857

18. isochorismate synthase, EC 5.4.99.6
   chorismate ⇌ Isochorismate  (cytosol)
   MetaNetX MNXR3070

Subsystem: Ubiquinone and other terpenoid-quinone biosynthesis